Pyrimidine synthesis in Bifidobacterium stercoris DSM 24849
Subsystem of AGORA2 Bifidobacterium stercoris DSM 24849, a genome-scale metabolic model of Bifidobacterium stercoris DSM 24849, version 2.01. It holds 13 reactions and 18 genes.

1. Carbamoyl-Phosphate Synthase (Glutamine-Hydrolysing), EC 6.3.5.5
   2 ATP + L-glutamine + H2O + Bicarbonate → 2 ADP + Carbamoyl phosphate + L-glutamate + 2 H+ + phosphate  (cytosol)
   Genes: g.239977.CDS.908

2. aspartate carbamoyltransferase, EC 2.1.3.2
   L-aspartate + Carbamoyl phosphate → N-Carbamoyl-L-aspartate + H+ + phosphate  (cytosol)
   Genes: g.239977.CDS.385 or g.239977.CDS.513

3. Dihydroorotase, EC 3.5.2.3
   (S)-dihydroorotate + H2O ⇌ N-Carbamoyl-L-aspartate + H+  (cytosol)
   Genes: g.239977.CDS.607

4. CTP Synthase (Glutamine), EC 6.3.4.2
   ATP + L-glutamine + H2O + UTP → ADP + CTP + L-glutamate + 2 H+ + phosphate  (cytosol)
   Genes: g.239977.CDS.908 or g.239977.CDS.653

5. dihydoorotic acid dehydrogenase (quinone8), EC 1.3.5.2
   (S)-dihydroorotate + Ubiquinone-8 → Orotate + Ubiquinol-8  (cytosol)
   Genes: (g.239977.CDS.436 and g.239977.CDS.216) or (g.239977.CDS.839 or g.239977.CDS.1591)

6. Orotidine-5-phosphate pyrophosphate phosphoribosyltransferase, EC 2.4.2.10
   Orotate + 5-Phospho-alpha-D-ribose 1-diphosphate → Orotidine 5-phosphate + Diphosphate  (cytosol)
   Genes: g.239977.CDS.480 or g.239977.CDS.1713

7. Orotidine-5-Phosphate Decarboxylase, EC 4.1.1.23
   H+ + Orotidine 5-phosphate → CO2 + UMP  (cytosol)
   Genes: g.239977.CDS.793 or g.239977.CDS.1703

8. dihydroorotic acid (menaquinone-8), EC 1.3.5.2
   (S)-dihydroorotate + Menaquinone 8 → Menaquinol 8 + Orotate  (cytosol)
   Genes: (g.239977.CDS.216 and g.239977.CDS.436) or (g.239977.CDS.1591 or g.239977.CDS.839)

9. thymidine kinase GTPThymidine, EC 2.7.1.21
   GTP + Thymidine → dTMP + GDP + H+  (cytosol)

10. Uridine Kinase (ATP:Uridine), EC 2.7.1.213, 2.7.1.48
   ATP + Uridine → ADP + H+ + UMP  (cytosol)
   Genes: g.239977.CDS.1441

11. uridine kinase (GTP:Uridine), EC 2.7.1.48
   GTP + Uridine → GDP + H+ + UMP  (cytosol)
   Genes: g.239977.CDS.1441

12. uridine kinase (ITP:Uridine), EC 2.7.1.48
   ITP(3-) + Uridine → H+ + IDP(3-) + UMP  (cytosol)
   Genes: g.239977.CDS.1441

13. yUMP synthetase, EC 4.2.1.70
   alpha-D-Ribose 5-phosphate + uracil ⇌ H2O + Pseudouridine 5-phosphate  (cytosol)
   Genes: (g.239977.CDS.1670 and g.239977.CDS.1764) or (unknown gene and g.239977.CDS.392 and unknown genes and g.239977.CDS.332)

Genes: g.239977.CDS.385, g.239977.CDS.513, g.239977.CDS.908, g.239977.CDS.653, g.239977.CDS.436, g.239977.CDS.216, g.239977.CDS.839, g.239977.CDS.1591, g.239977.CDS.607, g.239977.CDS.793, g.239977.CDS.1703, g.239977.CDS.480, g.239977.CDS.1713, g.239977.CDS.1441, g.239977.CDS.1670, g.239977.CDS.1764, g.239977.CDS.392, g.239977.CDS.332